One subsystem of AGORA2 Salmonella enterica subsp enterica serovar Typhimurium str STm11, a genome-scale metabolic model of Salmonella enterica subsp enterica serovar Typhimurium str STm11, version 2.01: 7 reactions and 10 genes.

1. Carnityl-CoA dehydratse, EC 4.2.1.149
   L-Carnitinyl-CoA ⇌ crotonobetainyl-CoA + H2O  (cytosol)
   Genes: B579_RS34090 or WP_000004385.1

2. 2,3-dihydroxybenzoate adenylate synthase, EC 2.7.7.58
   2,3-Dihydroxybenzoate + ATP + H+ → (2,3-Dihydroxybenzoyl)adenylate + Diphosphate  (cytosol)
   Genes: B579_RS43765

3. Protein arginine iminohydrolase
   L-Arginyl-Protein + H2O + H+ ⇌ Ammonium + Protein L-citrulline  (cytosol)
   Genes: B579_RS44150

4. NADPH protein-disulfide oxidoreductase
   NADP+ + Protein dithiol ⇌ H+ + NADPH + Protein disulfide  (cytosol)
   Genes: B579_RS35835

5. Tricarballylate oxidase
   Ubiquinone-8 + Tricarballylate → cis-Aconitate + Ubiquinol-8  (cytosol)
   Genes: B579_RS43280 and B579_RS43285

6. triphosphoribosyl-dephospho-CoA synthase
   ATP + Dephospho-CoA + H+ ⇌ Adenine + 2-(5-triphosphoribosyl)-3-dephospho-CoA  (cytosol)
   Genes: WP_000706208.1 or B579_RS42420

7. Peptide-methionine thioredoxin-disulfide S-oxidoreductase
   H2O + Peptide-L-methionine + Oxidized thioredoxin ⇌ Peptide-L-methionine (R)-S-oxide + Reduced thioredoxin  (cytosol)
   Genes: B579_RS45730

Subsystem: Others